One subsystem of Clostridium_difficile_CD196_SEED_model (yw595/SEED), a genome-scale metabolic model of Clostridioides difficile CD196: 8 reactions and 14 genes.
The model file names no subsystems; reactions are grouped by the subsystem or pathway that their identifiers have in BiGG, VMH, KEGG or MetaCyc, so a group may be only a fragment of its pathway.

1. Raffinose fructohydrolase, EC 3.2.1.26
   H2O + Melitose ⇌ D-Fructose + Melibiose  (cytosol)
   Genes: peg.1812

2. alpha-D-Glucoside glucohydrolase, EC 3.2.1.22
   H2O + Melibiose ⇌ D-Glucose + Galactose  (cytosol)
   Genes: AUTOCOMPLETION

3. UDPglucose 4-epimerase, EC 5.1.3.2
   UDP-glucose ⇌ UDP-galactose  (cytosol)
   Genes: peg.2676

4. UTP:alpha-D-hexose-1-phosphate uridylyltransferase, EC 2.7.7.10
   UTP + D-Galactose 1-phosphate ⇌ PPi + UDP-galactose  (cytosol)
   Genes: peg.1252

5. Galactitol-1-phosphate:NAD oxidoreductase, EC 1.1.1.-, 1.1.1.251
   NAD + Galactitol 1-phosphate ⇌ NADH + H+ + D-Tagatose 6-phosphate  (cytosol)
   Genes: (peg.462) or (peg.2273 and peg.2274) or (peg.2238)

6. ATP:D-tagatose-6-phosphate 1-phosphotransferase, EC 2.7.1.144
   ATP + D-Tagatose 6-phosphate ⇌ ADP + D-Tagatose 1,6-biphosphate  (cytosol)
   Genes: (peg.3329) or (peg.2229 and peg.3387) or (peg.2996 and peg.3387)

7. D-Tagatose 1,6-bisphosphate triosephosphate lyase, EC 4.1.2.40
   D-Tagatose 1,6-biphosphate ⇌ Glycerone-phosphate + Glyceraldehyde3-phosphate  (cytosol)
   Genes: (peg.3384) or (peg.2994)

8. Galactitol:NAD+ 2-oxidoreductase, EC 1.1.1.16
   NAD + Dulcose ⇌ NADH + H+ + D-Tagatose  (cytosol)
   Genes: AUTOCOMPLETION

Subsystem: Galactose metabolism